Gut microbiome atlas model msp_0674: Riboflavin metabolism
Organism: [Eubacterium] sp. 2789STDY5834909 (metagenomic species pangenome msp_0674)
10 reactions.
The model file names no subsystems; reactions are grouped by the subsystem or pathway that their identifiers have in BiGG, VMH, KEGG or MetaCyc, so a group may be only a fragment of its pathway.

- 3 H2O + GTP -> PPi + Formate + H+ + 2,5-Diamino-6-(5'-phosphoribosylamino)-4-pyrimidineone in the cytosol. GTP 7,8-8,9-dihydrolase (pyrophosphate-forming) (EC 3.5.4.25), no gene assigned.
- H2O + H+ + 2,5-Diamino-6-(5'-phosphoribosylamino)-4-pyrimidineone -> NH3 + 5-Amino-6--5-phosphoribosylaminouracil in the cytosol. 2,5-Diamino-6-hydroxy-4-(5-phosphoribosylamino)-pyrimidine (EC 3.5.4.26), no gene assigned.
- NADPH + H+ + 5-Amino-6--5-phosphoribosylaminouracil -> NADP + 5-Amino-6--5-phosphoribitylaminouracil in the cytosol. 5-amino-6-(5-phosphoribitylamino)uracil:NADP+ 1'-oxidoreductase (EC 1.1.1.193), no gene assigned.
- H2O + 5-Amino-6--5-phosphoribitylaminouracil -> Phosphate + H+ + 4--1-D-Ribitylamino-5-aminouracil in the cytosol. pyrimidine phosphatase (EC 3.1.3.-), no gene assigned.
- 4--1-D-Ribitylamino-5-aminouracil + 3-4-dihydroxy-2-butanone4-phosphate <-> 2 H2O + Phosphate + H+ + 6-7-Dimethyl-8--1-D-ribityllumazine in the cytosol. 6,7-Dimethyl-8-(1-D-ribityl)lumazine:6,7-dimethyl-8-(1-D-ribityl) (EC 2.5.1.9), no gene assigned.
- 2 6-7-Dimethyl-8--1-D-ribityllumazine -> Riboflavin + 4--1-D-Ribitylamino-5-aminouracil in the cytosol. 6,7-Dimethyl-8-(1-D-ribityl)lumazine:6,7-dimethyl-8-(1-D-ribityl) (EC 2.5.1.9), no gene assigned.
- ATP + Riboflavin -> ADP + FMN in the cytosol. ATP:riboflavin 5'-phosphotransferase (EC 2.7.1.26), no gene assigned.
- ATP + FMN -> PPi + FAD in the cytosol. ATP:FMN adenylyltransferase (EC 2.7.7.2), no gene assigned.
- H2O + FMN -> Phosphate + H+ + Riboflavin in the cytosol. Riboflavin-5-phosphate phosphohydrolase (acid optimum) (EC 3.1.3.2), no gene assigned.
- D-Ribulose5-phosphate -> Formate + H+ + 3-4-dihydroxy-2-butanone4-phosphate in the cytosol. 3,4-Dihydroxy-2-butanone 4-phosphate synthase (EC 4.1.99.12), no gene assigned.